EMBL GEMs Corynebacterium variabile NRRL B 4201: Tyrosine metabolism
Organism: Corynebacterium variabile NRRL B 4201
5 reactions and 3 genes.
The model file names no subsystems; reactions are grouped by the subsystem or pathway that their identifiers have in BiGG, VMH, KEGG or MetaCyc, so a group may be only a fragment of its pathway.

1. 4 Hydroxyphenylpyruvateoxygen oxidoreductase (34HPPOR), EC 1.13.11.27
   3-(4-Hydroxyphenyl)pyruvate + O2 => CO2 + Homogentisate  (cytosol)
   Genes: WP_030202894.1

2. Homogentisateoxygen 1 2 oxidoreductase  decyclizing (HGNTOR), EC 1.13.11.5
   O2 + Homogentisate => H+ + 4 Maleylacetoacetate  (cytosol)

3. Maleylacetoacetate isomerase (MACACI), EC 5.2.1.2
   4 Maleylacetoacetate => 4 Fumarylacetoacetate  (cytosol)

4. Fumarylacetoacetase (FUMAC), EC 3.7.1.2
   H2O + 4 Fumarylacetoacetate => Acetoacetate + Fumarate + H+  (cytosol)
   Genes: WP_030202885.1

5. 2-hydroxyhepta-2,4-diene-1,7-dioate isomerase (HHDDI)
   2-Hydroxyhepta-2-4-dienedioate <=> 2-Oxohept-3-ene-1,7-dioate  (cytosol)
   Genes: WP_030146716.1

Genes: WP_030202894.1, WP_030202885.1, WP_030146716.1